iCT646 (ModelSEED/ModelSEEDDatabase): Taurine metabolism
Organism: an organism or community that the file does not name
3 reactions and 2 genes.

1. 3-Sulfino-L-alanine carboxy-lyase hypotaurine forming (3SALACLHTF), EC 4.1.1.15
   H+ + 3-Sulfino-L-alanine → CO2 + Hypotaurine  (cytoplasm)
   Genes: CTRG_03472 or CTRG_03478

2. cysteinesulfinic acid dehydrogenase (3SALADH)
   H2O + NAD+ + 3-Sulfino-L-alanine → NADH + Cysteate  (cytoplasm)

3. 3-Sulfo-L-alanine carboxy-lyase taurine-forming (3SALACLTF), EC 4.1.1.15
   H+ + Cysteate → CO2 + Taurine  (cytoplasm)
   Genes: CTRG_03472 or CTRG_03478